Cardiolipin Biosynthesis CL(8:0/13:0/i-21:0/i-21:0) (SMP0307143)

Organism: Mus musculus
Category: Metabolite Pathway / Metabolic

Description
Cardiolipin (CL) is an important component of the inner mitochondrial membrane where it constitutes about 20% of the total lipid composition. It is essential for the optimal function of numerous enzymes that are involved in mitochondrial energy metabolism (Wikipedia). Cardiolipin biosynthesis occurs mainly in the mitochondria, but there also exists an alternative synthesis route for CDP-diacylglycerol that takes place in the endoplasmic reticulum. This second route may supplement this pathway. All membrane-localized enzymes are coloured dark green in the image. First, dihydroxyacetone phosphate (or glycerone phosphate) from glycolysis is used by the cytosolic enzyme glycerol-3-phosphate dehydrogenase [NAD(+)] to synthesize sn-glycerol 3-phosphate. Second, the mitochondrial outer membrane enzyme glycerol-3-phosphate acyltransferase esterifies an acyl-group to the sn-1 position of sn-glycerol 3-phosphate to form 1-acyl-sn-glycerol 3-phosphate (lysophosphatidic acid or LPA). Third, the enzyme 1-acyl-sn-glycerol-3-phosphate acyltransferase converts LPA into phosphatidic acid (PA or 1,2-diacyl-sn-glycerol 3-phosphate) by esterifying an acyl-group to the sn-2 position of the glycerol backbone. PA is then transferred to the inner mitochondrial membrane to continue cardiolipin synthesis. Fourth, magnesium-dependent phosphatidate cytidylyltransferase catalyzes the conversion of PA into CDP-diacylglycerol. Fifth, CDP-diacylglycerol--glycerol-3-phosphate 3-phosphatidyltransferase synthesizes phosphatidylglycerophosphate (PGP). Sixth, phosphatidylglycerophosphatase and protein-tyrosine phosphatase dephosphorylates PGP to form phosphatidylglycerol (PG). Last, cardiolipin synthase catalyzes the synthesis of cardiolipin by transferring a phosphatidyl group from a second CDP-diacylglycerol to PG. It requires a divalent metal cation cofactor.

References
PMID 3027100, PMID 3755721, PMID 3015943, PMID 1721057, PMID 16682971, PMID 16141072